Drug metabolism in Homo sapiens (part 1 of 4)
Subsystem of blankName (saracardoso/Metabolic_Models), a genome-scale metabolic model of Homo sapiens. It holds 572 reactions and 55 genes.

reaction | equation | compartment | EC | gene rule | PMID
uptake of 1-OH-midazolam-glucuronide into hepatocytes | 1'-OH-midazolam-glucuronide [extracellular] -> 1'-OH-midazolam-glucuronide [cytosol] | several | - | - | 17498391 Closed in the default model.
beta oxidation of 3-S-hydroxy-pravastatin-CoA to tatranor-CoA derivative in hepatocytes, mitochondria | 2 CoA + 2 FAD + 2 H2O + 2 NAD+ + 3'-S-hydroxy-pravastatin-CoA -> 2 acetyl-CoA + 2 FADH2 + 2 H+ + 2 NADH + O2 + 3'-S-hydroxy-pravastatin-tetranor-CoA | mitochondria | 1.3.99.-, 4.2.1.17, 1.1.1.211, 2.3.1.16 | ACADVL or HADHA or HADHB | 1680649
3HPVSTETCOAitm | 3'-S-hydroxy-pravastatin-tetranor-CoA [mitochondria] <-> 3'-S-hydroxy-pravastatin-tetranor-CoA [cytosol] | several | - | - | -
3HPVSTEThc | H2O + 3'-S-hydroxy-pravastatin-tetranor-CoA -> CoA + H+ + 3'-S-hydroxy-pravastatin-tetranor | cytosol | - | - | -
efflux of 3-S-hydroxy-pravastatin-tetranor into bile | ATP [cytosol] + H2O [cytosol] + 3'-S-hydroxy-pravastatin-tetranor [cytosol] -> ADP [cytosol] + H+ [cytosol] + Pi [cytosol] + 3'-S-hydroxy-pravastatin-tetranor [extracellular] | several | - | ABCC2 or ABCB11 or ABCG2 | 16714062, 17177112 Closed in the default model.
exit of 3-S-hydroxy-pravastatin-tetranor into hepatic vein | 3'-S-hydroxy-pravastatin-tetranor [cytosol] <-> 3'-S-hydroxy-pravastatin-tetranor [extracellular] | several | - | - | 1680649, 11192473, 9804052, 16714062, 18563955
formation of 3-methoxy-acetaminophen in hepatocytes | SAM + 3-hydroxy-acetaminophen -> H+ + SAH + 3-methoxy-acetaminophen | cytosol | - | - | 6705983, 3936286, 12418493 Closed in the default model.
sulphation of 3-methoxy-acetaminophen in hepatocytes | PAPS + SAH + 3-methoxy-acetaminophen -> PAP + SAM + sulphate-conjugate-3-methoxy-acetaminophen | cytosol | - | - | 1026559, 11215692 Closed in the default model.
efflux of sulphate-conjugate-3-methoxy-acetaminophen into hepatic vein | ATP [cytosol] + H2O [cytosol] + sulphate-conjugate-3-methoxy-acetaminophen [cytosol] -> ADP [cytosol] + H+ [cytosol] + Pi [cytosol] + sulphate-conjugate-3-methoxy-acetaminophen [extracellular] | several | - | - | 1026559, 11215692 Closed in the default model.
3MEACMPitr | 3-methoxy-acetaminophen [cytosol] -> 3-methoxy-acetaminophen [endoplasmic reticulum] | several | - | - | - Closed in the default model.
glucuronidation of 3-methoxy-acetaminophen in hepatocytes | SAH + UDP-glucuronate + 3-methoxy-acetaminophen -> SAM + UDP + glucuronide-conjugate of 3-methoxy-acetaminophen | endoplasmic reticulum | 2.4.1.17 | UGT1A6 or UGT1A9 or UGT1A1 | 1026559, 11215692 Closed in the default model.
efflux of 3-OH-acetaminophen into hepatic vein | ATP [cytosol] + H2O [cytosol] + 3-hydroxy-acetaminophen [cytosol] -> ADP [cytosol] + H+ [cytosol] + Pi [cytosol] + 3-hydroxy-acetaminophen [extracellular] | several | - | - | 1026559, 11215692 Closed in the default model.
oxidation of 3-alpha-iso-pravastatin to 5,6-epoxy-3-alpha-iso-pravastatin in hepatocytes | H+ + NADPH + O2 + 3-alpha-iso-pravastatin -> H2O + NADP+ + 5,6-epoxy-3-alpha-iso-pravastatin | endoplasmic reticulum | 1.14.13.- | CYP3A4 | 9929499, 1680649, 9804052, 11192474 Closed in the default model.
56EPPVSitr | 5,6-epoxy-3-alpha-iso-pravastatin [endoplasmic reticulum] -> 5,6-epoxy-3-alpha-iso-pravastatin [cytosol] | several | - | - | - Closed in the default model.
efflux of 5,6-epoxy-3-alpha-iso-pravastatin into bile | ATP [cytosol] + H2O [cytosol] + 5,6-epoxy-3-alpha-iso-pravastatin [cytosol] -> ADP [cytosol] + H+ [cytosol] + Pi [cytosol] + 5,6-epoxy-3-alpha-iso-pravastatin [extracellular] | several | - | ABCC2 or ABCB11 or ABCG2 | 16714062, 17177112 Closed in the default model.
exit of 5,6-epoxy-3-alpha-iso-pravastatin into hepatic vein | 5,6-epoxy-3-alpha-iso-pravastatin [cytosol] -> 5,6-epoxy-3-alpha-iso-pravastatin [extracellular] | several | - | - | 1680649, 11192473, 9804052, 16714062, 18563955 Closed in the default model.
exit of 5-hydroxy-fluvastatin-glucuronide into hepatic vein for excretion in urine | 5-hydroxy-fluvastatin-glucuronide [cytosol] -> 5-hydroxy-fluvastatin-glucuronide [extracellular] | several | - | - | 8104114, 11368292 Closed in the default model.
conversion of 6-beta-carboxy simvastatin lactone to acid form | H2O + 6'-beta-carboxy-simvastatin-lactone form -> H+ + 6'-beta-carboxy-simvastatin-acid form | cytosol | 3.1.1.2 | PON3 | 1976071, 9321523 Closed in the default model.
efflux of 6-beta-carboxy-simvastatin-acid form into bile | ATP [cytosol] + H2O [cytosol] + 6'-beta-carboxy-simvastatin-acid form [cytosol] -> ADP [cytosol] + H+ [cytosol] + Pi [cytosol] + 6'-beta-carboxy-simvastatin-acid form [extracellular] | several | - | - | - Closed in the default model.
uptake of 6-beta-hydroxy-lovastatin by hepatocytes | 6'-beta-hydroxy-lovastatin lactone form [extracellular] <-> 6'-beta-hydroxy-lovastatin lactone form [cytosol] | several | - | - | 16714062, 19785645
conversion of lactone form of 6-beta-hydroxy-lovastatin to acid form | H2O + 6'-beta-hydroxy-lovastatin lactone form -> H+ + 6'-beta-hydroxy-lovastatin-acid form | cytosol | 3.1.1.2 | PON3 | 7905377
acid catalyzed rearrangement of 6-beta-hydroxy-lovastatin-acid form | 6'-beta-hydroxy-lovastatin-acid form -> 3'-hydroxy-iso-delta-4',5'-hydroxy acid form of lovastatin | cytosol | - | - | 7905377
release of 3-hydroxy-iso-delta-4,5-hydroxy acid form of lovastatin into bile | ATP [cytosol] + H2O [cytosol] + 3'-hydroxy-iso-delta-4',5'-hydroxy acid form of lovastatin [cytosol] -> ADP [cytosol] + H+ [cytosol] + Pi [cytosol] + 3'-hydroxy-iso-delta-4',5'-hydroxy acid form of lovastatin [extracellular] | several | - | ABCB1 | -
conversion of 6-beta-hydroxy-methyl simvastatin lactone to acid form | H2O + 6'-beta-hydroxy-methyl-simvastatin-lactone form -> H+ + 6'-beta-hydroxy-methyl-simvastatin-acid form | cytosol | 3.1.1.2 | PON3 | 1976071, 9321523 Closed in the default model.
efflux of 6-beta-hydroxy-methyl-simvastatin-acid into bile | ATP [cytosol] + H2O [cytosol] + 6'-beta-hydroxy-methyl-simvastatin-acid form [cytosol] -> ADP [cytosol] + H+ [cytosol] + Pi [cytosol] + 6'-beta-hydroxy-methyl-simvastatin-acid form [extracellular] | several | - | - | - Closed in the default model.
uptake of 6-exomethylene-lovastatin by hepatocytes | 6'-exomethylene-lovastatin lactone form [extracellular] <-> 6'-exomethylene-lovastatin lactone form [cytosol] | several | - | - | 16714062, 19785645
conversion of lactone form of 6-exomethylene-lovastatin to acid form | H2O + 6'-exomethylene-lovastatin lactone form -> H+ + 6'-exomethylene-lovastatin-acid form | cytosol | 3.1.1.2 | PON3 | 9929499, 15772423, 1929403
release of 6-exomethylene-lovastatin-acid form into bile | ATP [cytosol] + H2O [cytosol] + 6'-exomethylene-lovastatin-acid form [cytosol] -> ADP [cytosol] + H+ [cytosol] + Pi [cytosol] + 6'-exomethylene-lovastatin-acid form [extracellular] | several | - | ABCB1 | -
exit of 6-hydroxy-fluvastatin-glucuronide into hepatic vein for excretion in urine | 6-hydroxy-fluvastatin-glucuronide [cytosol] -> 6-hydroxy-fluvastatin-glucuronide [extracellular] | several | - | - | 8104114, 11368292 Closed in the default model.
efflux of 6-hydroxy-fluvastatin into bile for excretion into faeces | ATP [cytosol] + H2O [cytosol] + 6-hydroxy-fluvastatin [cytosol] -> ADP [cytosol] + H+ [cytosol] + Pi [cytosol] + 6-hydroxy-fluvastatin [extracellular] | several | - | - | - Closed in the default model.
oxidation of 3-alpha-iso-pravastatin to 7-hydroxy-3-alpha-iso-pravastatin in hepatocytes | H+ + NADPH + O2 + 3-alpha-iso-pravastatin -> H2O + NADP+ + 7-hydroxy-3-alpha-iso-pravastatin | endoplasmic reticulum | 1.14.13.- | CYP3A4 | 9929499, 1680649, 9804052, 11192474 Closed in the default model.
7HPVSitr | 7-hydroxy-3-alpha-iso-pravastatin [endoplasmic reticulum] -> 7-hydroxy-3-alpha-iso-pravastatin [cytosol] | several | - | - | - Closed in the default model.
efflux of 7-hydroxy-3-alpha-iso-pravastatin into bile | ATP [cytosol] + H2O [cytosol] + 7-hydroxy-3-alpha-iso-pravastatin [cytosol] -> ADP [cytosol] + H+ [cytosol] + Pi [cytosol] + 7-hydroxy-3-alpha-iso-pravastatin [extracellular] | several | - | ABCC2 or ABCB11 or ABCG2 | 16714062, 17177112 Closed in the default model.
exit of 7-hydroxy-3-alpha-iso-pravastatin into hepatic vein | 7-hydroxy-3-alpha-iso-pravastatin [cytosol] -> 7-hydroxy-3-alpha-iso-pravastatin [extracellular] | several | - | - | 1680649, 11192473, 9804052, 16714062, 18563955 Closed in the default model.
uptake of allopurinol by the enterocytes | H+ [extracellular] + allopurinol [extracellular] -> H+ [cytosol] + allopurinol [cytosol] | several | - | SLC28A3 | 17655371 Closed in the default model.
oxidation of allopurinol to oxypurinol in hepatocytes | H2O + O2 + allopurinol -> H2O2 + oxypurinol | cytosol | 1.17.3.2, 1.2.3.1 | AOX1 or XDH | 17655371
conjugation of oxypurinol to oxypurinol-1-riboside | oxypurinol + udp-ribose -> H+ + UDP + oxypurinol-1-riboside | cytosol | - | - | 17655371 Closed in the default model.
release of oxypurinol-1-riboside into hepatic vein | oxypurinol-1-riboside [cytosol] -> oxypurinol-1-riboside [extracellular] | several | - | - | 17655371 Closed in the default model.
conjugation of oxypurinol to oxypurinol-7-riboside | oxypurinol + udp-ribose -> H+ + UDP + oxypurinol-7-riboside | cytosol | - | - | 17655371 Closed in the default model.
release of oxypurinol-7-riboside into hepatic vein | oxypurinol-7-riboside [cytosol] -> oxypurinol-7-riboside [extracellular] | several | - | - | 17655371 Closed in the default model.
release of oxypurinol into portal blood | H+ [cytosol] + oxypurinol [cytosol] <-> H+ [extracellular] + oxypurinol [extracellular] | several | - | - | 17655371
uptake of oxypurinol by hepatocytes | oxypurinol [extracellular] -> oxypurinol [cytosol] | several | - | SLC22A7 | 17655371 Closed in the default model.
uptake of allopurinol by the hepatocytes | allopurinol [extracellular] <-> allopurinol [cytosol] | several | - | SLC22A7 | 17655371
uptake of allopurinol by the enterocytes | Na+ [extracellular] + allopurinol [extracellular] -> Na+ [cytosol] + allopurinol [cytosol] | several | - | SLC28A2 or SLC28A1 or SLC28A3 | 14625347, 17722647 Closed in the default model.
efflux of AM1Ac-cyclosporine into hepatic vein | AM1Ac (cyclosporine) [cytosol] -> AM1Ac (cyclosporine) [extracellular] | several | - | - | 1788988, 8361996, 8595701, 3276417 Closed in the default model.
efflux of AM1c-glucuronide into bile | ATP [cytosol] + H2O [cytosol] + AM1c-glucuronide (cyclosporine) [cytosol] -> ADP [cytosol] + H+ [cytosol] + Pi [cytosol] + AM1c-glucuronide (cyclosporine) [extracellular] | several | - | - | 8361996, 8595701, 3276417, 1788988 Closed in the default model.
release of S-carboxy ibuprofen glucuronide into hepatic vein | S-carboxy ibuprofen glucuronide [cytosol] -> S-carboxy ibuprofen glucuronide [extracellular] | several | - | - | 9515184 Closed in the default model.
de-lactonization of cerivastatin-M31 to cerivastatin-M23 in hepatocytes | H+ + H2O + SAH + cerivastatin-M31 -> SAM + cerivastatin-M23 | cytosol | - | - | 9172950, 11950779, 15801541 Closed in the default model.
efflux of cerivastatin-M23 into bile | ATP [cytosol] + H2O [cytosol] + cerivastatin-M23 [cytosol] -> ADP [cytosol] + H+ [cytosol] + Pi [cytosol] + cerivastatin-M23 [extracellular] | several | - | ABCG2 | - Closed in the default model.
exit of cerivastatin-M23 into hepatic vein | cerivastatin-M23 [cytosol] -> cerivastatin-M23 [extracellular] | several | - | - | 10976657 Closed in the default model.
exit of deoxy-fluvastatin-dinor into hepatic vein for excretion in urine | deoxy-fluvastatin-dinor [cytosol] -> deoxy-fluvastatin-dinor [extracellular] | several | - | - | 8104114, 11368292 Closed in the default model.
efflux of N-desisopropyl-fluvastatin into bile for excretion into faeces | ATP [cytosol] + H2O [cytosol] + N-desisopropyl-fluvastatin [cytosol] -> ADP [cytosol] + H+ [cytosol] + Pi [cytosol] + N-desisopropyl-fluvastatin [extracellular] | several | - | - | - Closed in the default model.
efflux of 31-O-Desmethyl,19-Hydroxy,37, 39-Epoxy-tacrolimus into bile | ATP [cytosol] + H2O [cytosol] + 31-O-Desmethyl,19-Hydroxy,37, 39-Epoxy-tacrolimus [cytosol] -> ADP [cytosol] + H+ [cytosol] + Pi [cytosol] + 31-O-Desmethyl,19-Hydroxy,37, 39-Epoxy-tacrolimus [extracellular] | several | - | - | 10348790, 17965516, 12190331, 7534100 Closed in the default model.
exit of 31-O-Desmethyl,19-Hydroxy,37, 39-Epoxy-tacrolimus into hepatic vein | 31-O-Desmethyl,19-Hydroxy,37, 39-Epoxy-tacrolimus [cytosol] -> 31-O-Desmethyl,19-Hydroxy,37, 39-Epoxy-tacrolimus [extracellular] | several | - | - | 10348790, 17965516, 12190331, 7534100 Closed in the default model.
exit of des-isopropyl-dihydro-fluvastatin-tetranor-glucuronide into hepatic vein for excretion in urine | des-isopropyl-dihydro-fluvastatin-tetranor-glucuronide [cytosol] -> des-isopropyl-dihydro-fluvastatin-tetranor-glucuronide [extracellular] | several | - | - | 8104114, 11368292 Closed in the default model.
exit of des-isopropyl-dihydro-fluvastatin-tetranor into hepatic vein for excretion in urine | des-isopropyl-dihydro-fluvastatin-tetranor [cytosol] -> des-isopropyl-dihydro-fluvastatin-tetranor [extracellular] | several | - | - | 8104114, 11368292 Closed in the default model.
efflux of glucuronide-conjugate of 3-methoxy-acetaminophen into hepatic vein | ATP [cytosol] + H2O [cytosol] + glucuronide-conjugate of 3-methoxy-acetaminophen [cytosol] -> ADP [cytosol] + H+ [cytosol] + Pi [cytosol] + glucuronide-conjugate of 3-methoxy-acetaminophen [extracellular] | several | - | - | 1026559, 11215692 Closed in the default model.
efflux of glucuronide-thiomethyl-acetaminophen conjugate into hepatic vein | ATP [cytosol] + H2O [cytosol] + glucuronide-thiomethyl-acetaminophen conjugate [cytosol] -> ADP [cytosol] + H+ [cytosol] + Pi [cytosol] + glucuronide-thiomethyl-acetaminophen conjugate [extracellular] | several | - | - | 1026559, 11215692 Closed in the default model.
uptake of ibuprofen-R into hepatocytes | urate [cytosol] + ibuprofen-R [extracellular] <-> urate [extracellular] + ibuprofen-R [cytosol] | several | - | - | 9918568, 21389119, 10462545, 18309312, 12883891
thioesterification of ibuprofen_R in hepatocytes | ATP + CoA + ibuprofen-R -> AMP + PPi + ibuprofen-CoA-R form | cytosol | 6.2.1.3 | ACSL1 | 10725307, 1859831, 8381432, 18988084
chiral conversion of R to S form of iburpofen in hepatocytes | ibuprofen-CoA-R form <-> ibuprofen-CoA-S form | cytosol | 5.1.99.4 | AMACR | 8381432, 19949916
hydrolysis of ibuprofen-CoA in hepatocytes | H2O + ibuprofen-CoA-S form -> CoA + H+ + ibuprofen-S | cytosol | 3.1.2.2, 3.1.2.27, 3.1.2.- | ACOT8 or ACOT2 or ACOT11 or ACOT4 | 9299485 Closed in the default model.
biliary excretion of ibuprofen from hepatocytes | ATP [cytosol] + H2O [cytosol] + ibuprofen-S [cytosol] -> ADP [cytosol] + H+ [cytosol] + Pi [cytosol] + ibuprofen-S [extracellular] | several | - | - | 20032540 Closed in the default model.
uptake of ibuprofen-S into hepatocytes | urate [cytosol] + ibuprofen-S [extracellular] -> urate [extracellular] + ibuprofen-S [cytosol] | several | - | - | 9918568, 21389119, 10462545, 18309312, 12883891 Closed in the default model.
IBUP_Sitr | ibuprofen-S [cytosol] -> ibuprofen-S [endoplasmic reticulum] | several | - | - | - Closed in the default model.
glucuronidation of ibuprofen in hepatocytes | UDP-glucuronate + ibuprofen-S -> UDP + ibuprofen acyl glucuronide | endoplasmic reticulum | 2.4.1.17 | UGT2B7 or UGT1A9 or UGT1A3 | 21862693, 11154740, 10836148, 20926620 Closed in the default model.
IBUPGLUCitr | ibuprofen acyl glucuronide [endoplasmic reticulum] -> ibuprofen acyl glucuronide [cytosol] | several | - | - | - Closed in the default model.
release of iboprofen acyl glucuronides into the portal blood | ATP [cytosol] + H2O [cytosol] + ibuprofen acyl glucuronide [cytosol] -> ADP [cytosol] + H+ [cytosol] + Pi [cytosol] + ibuprofen acyl glucuronide [extracellular] | several | - | - | 19889793 Closed in the default model.
uptake of ibuprofen acyl glucuronide into hepatocytes | ibuprofen acyl glucuronide [extracellular] -> ibuprofen acyl glucuronide [cytosol] | several | - | - | - Closed in the default model.
oxidation of S-ibuprofen to 1-hydroxy ibuprofen | H+ + NADPH + O2 + ibuprofen-S -> H2O + NADP+ + 1-hydroxy S-ibuprofen | endoplasmic reticulum | 1.14.13.- | CYP2C9 | 12296989 Closed in the default model.
glucuronidation of 1-hydroxy ibuprofen | UDP-glucuronate + 1-hydroxy S-ibuprofen -> UDP + 1-hydroxy S-ibuprofen-glucuronide | endoplasmic reticulum | 2.4.1.17 | UGT2B7 or UGT1A9 or UGT1A3 | 9515184 Closed in the default model.
1HIBUPGLUitr | 1-hydroxy S-ibuprofen-glucuronide [endoplasmic reticulum] -> 1-hydroxy S-ibuprofen-glucuronide [cytosol] | several | - | - | - Closed in the default model.
release of 1-hydroxy S-ibuprofen-glucuronide into hepatic vein | 1-hydroxy S-ibuprofen-glucuronide [cytosol] -> 1-hydroxy S-ibuprofen-glucuronide [extracellular] | several | - | - | 9515184 Closed in the default model.
1HIBUP_Sitr | 1-hydroxy S-ibuprofen [endoplasmic reticulum] -> 1-hydroxy S-ibuprofen [cytosol] | several | - | - | - Closed in the default model.
release of 1-hydroxy-ibuprofen into hepatic vein | 1-hydroxy S-ibuprofen [cytosol] -> 1-hydroxy S-ibuprofen [extracellular] | several | - | - | 9515184 Closed in the default model.
oxidation of S-ibuprofen to 2-hydroxy-ibuprofen in heaptocytes | H+ + NADPH + O2 + ibuprofen-S -> H2O + NADP+ + 2-hydroxy-S-ibuprofen | endoplasmic reticulum | 1.14.13.-, 1.14.14.1 | CYP2C9 or CYP2C8 or CYP3A4 or CYP2C19 | 9296349, 12296989, 18787056 Closed in the default model.
glucuronidation of S-2-hydroxy ibuprofen | UDP-glucuronate + 2-hydroxy-S-ibuprofen -> UDP + 2-hydroxy S-ibuprofen-glucuronide | endoplasmic reticulum | 2.4.1.17 | UGT2B7 or UGT1A9 or UGT1A3 | 9515184 Closed in the default model.
2HIBUPGLUC_Sitr | 2-hydroxy S-ibuprofen-glucuronide [endoplasmic reticulum] -> 2-hydroxy S-ibuprofen-glucuronide [cytosol] | several | - | - | - Closed in the default model.
release of 2-hydroxy S-ibuprofen-glucuronide into hepatic vein | 2-hydroxy S-ibuprofen-glucuronide [cytosol] -> 2-hydroxy S-ibuprofen-glucuronide [extracellular] | several | - | - | 9515184 Closed in the default model.
2HIBUP_Sitr | 2-hydroxy-S-ibuprofen [endoplasmic reticulum] -> 2-hydroxy-S-ibuprofen [cytosol] | several | - | - | - Closed in the default model.
release of S-2-hydroxy-ibuprofen into hepatic vein | 2-hydroxy-S-ibuprofen [cytosol] -> 2-hydroxy-S-ibuprofen [extracellular] | several | - | - | 9515184 Closed in the default model.
oxidation of S-ibuprofen to 3-hydroxy-ibuprofen in heaptocytes | H+ + NADPH + O2 + ibuprofen-S -> H2O + NADP+ + 3-hydroxy S-ibuprofen | endoplasmic reticulum | 1.14.13.-, 1.14.14.1 | CYP2C9 or CYP2C8 or CYP3A4 or CYP2C19 | 9296349, 18787056 Closed in the default model.
glucuronidation of S-3-hydroxy ibuprofen | UDP-glucuronate + 3-hydroxy S-ibuprofen -> UDP + 3-hydroxy S-ibuprofen-glucuronide | endoplasmic reticulum | 2.4.1.17 | UGT2B7 or UGT1A9 or UGT1A3 | 9515184 Closed in the default model.
3HIBUPGLUC_Sitr | 3-hydroxy S-ibuprofen-glucuronide [endoplasmic reticulum] -> 3-hydroxy S-ibuprofen-glucuronide [cytosol] | several | - | - | - Closed in the default model.
release of 3-hydroxy S-ibuprofen-glucuronide into hepatic vein | 3-hydroxy S-ibuprofen-glucuronide [cytosol] -> 3-hydroxy S-ibuprofen-glucuronide [extracellular] | several | - | - | 9515184 Closed in the default model.
3HIBUP_Sitr | 3-hydroxy S-ibuprofen [endoplasmic reticulum] -> 3-hydroxy S-ibuprofen [cytosol] | several | - | - | - Closed in the default model.
release of S-3-hydroxy-ibuprofen into hepatic vein | 3-hydroxy S-ibuprofen [cytosol] -> 3-hydroxy S-ibuprofen [extracellular] | several | - | - | 9515184 Closed in the default model.
oxidation of S-3-hydroxy ibuprofen to S-carboxy ibuprofen | O2 + 3-hydroxy S-ibuprofen -> H+ + H2O + S-carboxy ibuprofen | cytosol | 1.14.13.- | CYP2C9 | 9515184, 12296989, 9296349 Closed in the default model.
release of S-carboxy ibuprofen into hepatic vein | S-carboxy ibuprofen [cytosol] -> S-carboxy ibuprofen [extracellular] | several | - | - | 9515184 Closed in the default model.
CARIBUP_Sitr | S-carboxy ibuprofen [cytosol] -> S-carboxy ibuprofen [endoplasmic reticulum] | several | - | - | - Closed in the default model.
glucuronidation of S-carboxy ibuprofen | UDP-glucuronate + S-carboxy ibuprofen -> UDP + S-carboxy ibuprofen glucuronide | endoplasmic reticulum | 2.4.1.17 | UGT2B7 or UGT1A9 or UGT1A3 | 9515184 Closed in the default model.
passive diffusion of ibuprofen_S | ibuprofen-S [extracellular] -> ibuprofen-S [cytosol] | several | - | - | 20726987 Closed in the default model.
taurine conjugation of S-ibuprofen | taurine + ibuprofen-CoA-S form -> CoA + H+ + taurine conjugate of S-ibuprofen | cytosol | - | - | -
release of taurine conjugate of S-ibuprofen into hepatic vein | taurine conjugate of S-ibuprofen [cytosol] <-> taurine conjugate of S-ibuprofen [extracellular] | several | - | - | 9515184
IBUP_Ritr | ibuprofen-R [cytosol] -> ibuprofen-R [endoplasmic reticulum] | several | - | - | - Closed in the default model.
oxidation of R-ibuprofen to 2-hydroxy-ibuprofen in heaptocytes | H+ + NADPH + O2 + ibuprofen-R -> H2O + NADP+ + 2-hydroxy-R-ibuprofen | endoplasmic reticulum | 1.14.13.-, 1.14.14.1 | CYP2C9 or CYP2C8 or CYP3A4 or CYP2C19 | 9296349, 18787056 Closed in the default model.
2HIBUP_Ritr | 2-hydroxy-R-ibuprofen [endoplasmic reticulum] -> 2-hydroxy-R-ibuprofen [cytosol] | several | - | - | - Closed in the default model.
release of R-2-hydroxy-ibuprofen into hepatic vein | 2-hydroxy-R-ibuprofen [cytosol] -> 2-hydroxy-R-ibuprofen [extracellular] | several | - | - | 9515184 Closed in the default model.
oxidation of R-ibuprofen to 3-hydroxy-ibuprofen in heaptocytes | H+ + NADPH + O2 + ibuprofen-R -> H2O + NADP+ + 3-hydroxy R-ibuprofen | endoplasmic reticulum | 1.14.13.-, 1.14.14.1 | CYP2C9 or CYP2C8 or CYP3A4 or CYP2C19 | 9296349, 18787056 Closed in the default model.
3HIBUP_Ritr | 3-hydroxy R-ibuprofen [endoplasmic reticulum] -> 3-hydroxy R-ibuprofen [cytosol] | several | - | - | - Closed in the default model.
release of R-3-hydroxy-ibuprofen into hepatic vein | 3-hydroxy R-ibuprofen [cytosol] -> 3-hydroxy R-ibuprofen [extracellular] | several | - | - | 9515184 Closed in the default model.
oxidation of R-3-hydroxy ibuprofen to R-carboxy ibuprofen | O2 + 3-hydroxy R-ibuprofen -> H+ + H2O + R-carboxy ibuprofen | cytosol | 1.14.13.- | CYP2C9 | 9515184, 12296989, 9296349 Closed in the default model.
release of R-carboxy ibuprofen into hepatic vein | R-carboxy ibuprofen [cytosol] -> R-carboxy ibuprofen [extracellular] | several | - | - | 9515184 Closed in the default model.
passive diffusion of ibuprofen_R | ibuprofen-R [extracellular] -> ibuprofen-R [cytosol] | several | - | - | 20726987 Closed in the default model.
uptake of Losartan-E3174 into hepatocytes via diffusion | Losartan-E3174/ losartan-M6 [extracellular] -> Losartan-E3174/ losartan-M6 [cytosol] | several | - | - | 16029066 Closed in the default model.
efflux of Losartan-N1-glucuronide into hepatic vein | Losartan-N1-glucuronide [cytosol] -> Losartan-N1-glucuronide [extracellular] | several | - | - | 9918907, 16029066, 9518174, 1352222 Closed in the default model.
efflux of Losartan-M1 into hepatic vein | Losartan-M1 [cytosol] -> Losartan-M1 [extracellular] | several | - | - | 9918907, 16029066, 9518174, 1352222 Closed in the default model.
efflux of Losartan-M2 into hepatic vein | Losartan-M2 [cytosol] -> Losartan-M2 [extracellular] | several | - | - | 9918907, 16029066, 9518174, 1352222 Closed in the default model.
efflux of Losartan-M4 (glucuronide derivative) into hepatic vein | Losartan-M4 (glucuronide derivative) [cytosol] -> Losartan-M4 (glucuronide derivative) [extracellular] | several | - | - | 9918907, 16029066, 9518174, 1352222 Closed in the default model.
efflux of Losartan-M5 into hepatic vein | Losartan-M5 [cytosol] -> Losartan-M5 [extracellular] | several | - | - | 9918907, 16029066, 9518174, 1352222 Closed in the default model.
uptake of Losartan-N2-glucuronide / Losartan-M7 into hepatocytes via diffusion | Losartan-N2-glucuronide / Losartan-M7 [extracellular] -> Losartan-N2-glucuronide / Losartan-M7 [cytosol] | several | - | - | 16029066 Closed in the default model.
efflux of N-desmethyl-rosuvastatin into bile | ATP [cytosol] + H2O [cytosol] + N-desmethyl-rosuvastatin [cytosol] -> ADP [cytosol] + H+ [cytosol] + Pi [cytosol] + N-desmethyl-rosuvastatin [extracellular] | several | - | ABCG2 | - Closed in the default model.
oxidation of nifepine to nitropyridine metabolite in hepatocytes | NADP+ + nifedipine -> H+ + NADPH + Nitropyridine metabolite of nifedipine | cytosol | - | - | 3203042, 12814972, 3609112 Closed in the default model.
exit of nitropyridine metabolite of nifedipine into portal vein | Nitropyridine metabolite of nifedipine [cytosol] -> Nitropyridine metabolite of nifedipine [extracellular] | several | - | - | 3203042 Closed in the default model.
NFDNPYitr | Nitropyridine metabolite of nifedipine [cytosol] -> Nitropyridine metabolite of nifedipine [endoplasmic reticulum] | several | - | - | - Closed in the default model.
demethylation of nitropyridine metabolite of nifedipine in hepatocytes | SAH + Nitropyridine metabolite of nifedipine -> SAM + acid metabolite of nifedipine | endoplasmic reticulum | - | - | 3203042, 12814972, 3609112 Closed in the default model.
oxidation of acid metabolite of nifedipine in hepatocytes | H+ + NADPH + O2 + acid metabolite of nifedipine -> H2O + NADP+ + hydroxy metabolite of nifedipine | endoplasmic reticulum | 1.14.13.-, 1.14.14.1 | CYP3A5 or CYP3A4 | 3203042, 12814972, 3609112 Closed in the default model.
NFDOHitr | hydroxy metabolite of nifedipine [endoplasmic reticulum] -> hydroxy metabolite of nifedipine [cytosol] | several | - | - | - Closed in the default model.
lactonization of hydroxy metabolite of nifedipine in hepatocytes | H+ + hydroxy metabolite of nifedipine -> H2O + lactone form of nifedipine | cytosol | - | - | 3203042, 12814972, 3609112 Closed in the default model.
exit of lactone form of nifedipine into portal vein | lactone form of nifedipine [cytosol] -> lactone form of nifedipine [extracellular] | several | - | - | 3203042 Closed in the default model.
exit of hydroxy metabolite of nifedipine into portal vein | hydroxy metabolite of nifedipine [cytosol] -> hydroxy metabolite of nifedipine [extracellular] | several | - | - | 3203042 Closed in the default model.
NFDACitr | acid metabolite of nifedipine [endoplasmic reticulum] -> acid metabolite of nifedipine [cytosol] | several | - | - | - Closed in the default model.
exit of acid metabolite of nifedipine into portal vein | acid metabolite of nifedipine [cytosol] -> acid metabolite of nifedipine [extracellular] | several | - | - | 3203042 Closed in the default model.
efflux of pitavastatin-M3 into bile | ATP [cytosol] + H2O [cytosol] + pitavastatin-M3 [cytosol] -> ADP [cytosol] + H+ [cytosol] + Pi [cytosol] + pitavastatin-M3 [extracellular] | several | - | ABCG2 | - Closed in the default model.
efflux of rosuvastatin-5S-lactone into bile | ATP [cytosol] + H2O [cytosol] + rosuvastatin-5S-lactone [cytosol] -> ADP [cytosol] + H+ [cytosol] + Pi [cytosol] + rosuvastatin-5S-lactone [extracellular] | several | - | ABCG2 | - Closed in the default model.
conversion of lactone to open acid form of rosuvastatin | 2 H2O + rosuvastatin-5S-lactone -> 2 H+ + rosuvastatin | cytosol | 3.1.1.81 | PON3 | 14693307, 11256847, 22108655, 11950779, 15801541 Closed in the default model.
efflux of rosuvastatin by BCRP from the enterocytes into lumen | ATP [cytosol] + H2O [cytosol] + rosuvastatin [cytosol] -> ADP [cytosol] + H+ [cytosol] + Pi [cytosol] + rosuvastatin [extracellular] | several | - | ABCG2 | -
uptake of rosuvastatin by enterocytes | HCO3- [cytosol] + rosuvastatin [extracellular] <-> HCO3- [extracellular] + rosuvastatin [cytosol] | several | - | SLCO1A2 or SLCO2B1 | -
uptake of 2-hydroxy-atorvastatin-acid into hepatocytes | HCO3- [cytosol] + 2-hydroxy-atorvastatin-acid / ortho-hydroxy-atorvastatin acid [extracellular] <-> HCO3- [extracellular] + 2-hydroxy-atorvastatin-acid / ortho-hydroxy-atorvastatin acid [cytosol] | several | - | SLCO1B1 or SLCO2B1 | -
uptake of 2-hydroxy-atorvastatin-lactone into hepatocytes | HCO3- [cytosol] + 2-hydroxy-atorvastatin-lactone / ortho-hydroxy-atorvastatin lactone [extracellular] <-> HCO3- [extracellular] + 2-hydroxy-atorvastatin-lactone / ortho-hydroxy-atorvastatin lactone [cytosol] | several | - | SLCO1B1 or SLCO2B1 | -
uptake of 3-alpha-5-beta-dihydroxy pravastatin by hepatocytes | HCO3- [cytosol] + 3'-alpha,5'beta-dihydroxy-pravastatin / 3'-alpha5'beta6'beta-trihydroxy pravastatin [extracellular] <-> HCO3- [extracellular] + 3'-alpha,5'beta-dihydroxy-pravastatin / 3'-alpha5'beta6'beta-trihydroxy pravastatin [cytosol] | several | - | SLCO1B1 or SLCO2B1 | 17177112
uptake of 3-hydroxy pravastatin by hepatocytes | HCO3- [cytosol] + 3'-S-hydroxy-pravastatin [extracellular] <-> HCO3- [extracellular] + 3'-S-hydroxy-pravastatin [cytosol] | several | - | SLCO1B1 or SLCO2B1 | 17177112
uptake of 3-alpha-iso-pravastatin by hepatocytes | HCO3- [cytosol] + 3-alpha-iso-pravastatin [extracellular] <-> HCO3- [extracellular] + 3-alpha-iso-pravastatin [cytosol] | several | - | SLCO1B1 or SLCO2B1 | 17177112
uptake of 4-hydroxy-atorvastatin-acid into hepatocytes | HCO3- [cytosol] + 4-hydroxy-atorvastatin-acid / para-hydroxy-atorvastatin acid [extracellular] <-> HCO3- [extracellular] + 4-hydroxy-atorvastatin-acid / para-hydroxy-atorvastatin acid [cytosol] | several | - | SLCO1B1 or SLCO2B1 | -
uptake of 4-hydroxy-atorvastatin-lactone into hepatocytes | HCO3- [cytosol] + 4-hydroxy-atorvastatin-lactone / para-hydroxy-atorvastatin lactone [extracellular] <-> HCO3- [extracellular] + 4-hydroxy-atorvastatin-lactone / para-hydroxy-atorvastatin lactone [cytosol] | several | - | SLCO1B1 or SLCO2B1 | -
uptake of 6-epi-pravastatin by hepatocytes | HCO3- [cytosol] + 6-epipravastatin [extracellular] <-> HCO3- [extracellular] + 6-epipravastatin [cytosol] | several | - | SLCO1B1 or SLCO2B1 | 17177112
uptake of atorvastatin by enterocytes | HCO3- [cytosol] + atorvastatin-acid [extracellular] <-> HCO3- [extracellular] + atorvastatin-acid [cytosol] | several | - | SLCO2B1 | -
uptake of atorvastatin-lactone into hepatocytes | HCO3- [cytosol] + atorvastatin-lactone [extracellular] <-> HCO3- [extracellular] + atorvastatin-lactone [cytosol] | several | - | SLCO1B1 or SLCO2B1 | -
uptake of fluvastatin by enterocytes | HCO3- [cytosol] + fluvastatin [extracellular] <-> HCO3- [extracellular] + fluvastatin [cytosol] | several | - | SLCO2B1 | -
uptake of pitavastatin by enterocytes | HCO3- [cytosol] + pitavastatin [extracellular] <-> HCO3- [extracellular] + pitavastatin [cytosol] | several | - | SLCO1A2 or SLCO2B1 | -
uptake of pravastatin by enterocytes | HCO3- [cytosol] + pravastatin [extracellular] <-> HCO3- [extracellular] + pravastatin [cytosol] | several | - | SLCO2B1 | 12724351
isomerization of pravastatin to 3-alpha-iso-pravastatin in hepatocytes | pravastatin -> 3-alpha-iso-pravastatin | cytosol | - | - | 9929499, 1680649, 11192473, 9804052 Closed in the default model.
efflux of 3-alpha-iso-pravastatin into bile | ATP [cytosol] + H2O [cytosol] + 3-alpha-iso-pravastatin [cytosol] -> ADP [cytosol] + H+ [cytosol] + Pi [cytosol] + 3-alpha-iso-pravastatin [extracellular] | several | - | ABCC2 or ABCB11 or ABCG2 | 16714062, 17177112